A KEGG organism pathway
Organism: Yersinia pestis Harbin35 (Prokaryotes > Bacteria > Enterobacteria > Yersinia)
Derived from the reference map by orthology, which does not show that the pathway is active here.

[Reaction sequence 1]
1. ADP => dADP. dADP + Thioredoxin disulfide + H2O <=> Thioredoxin + ADP (R02017, EC 1.17.4.1). Catalysed by ribonucleoside-diphosphate reductase alpha chain: CH55_1335, CH55_1520; ribonucleoside-diphosphate reductase beta chain: nrdB (CH55_1336), CH55_1521.
2. dADP <=> dATP. ATP + dADP <=> ADP + dATP (R01137, EC 2.7.4.6). Catalysed by nucleoside-diphosphate kinase: ndk (CH55_1399).
3. New starting compound: GDP => dGDP. dGDP + Thioredoxin disulfide + H2O <=> GDP + Thioredoxin (R02019, EC 1.17.4.1). Catalysed by ribonucleoside-diphosphate reductase alpha chain: CH55_1335, CH55_1520; ribonucleoside-diphosphate reductase beta chain: nrdB, CH55_1521.
4. dGDP <=> dGTP. ATP + dGDP <=> ADP + dGTP (R01857, EC 2.7.4.6). Catalysed by nucleoside-diphosphate kinase: ndk.
5. New starting compound: CDP => dCDP. dCDP + Thioredoxin disulfide + H2O <=> Thioredoxin + CDP (R02024, EC 1.17.4.1). Catalysed by ribonucleoside-diphosphate reductase alpha chain: CH55_1335, CH55_1520; ribonucleoside-diphosphate reductase beta chain: nrdB, CH55_1521.
6. dCDP <=> dCTP. ATP + dCDP <=> ADP + dCTP (R02326, EC 2.7.4.6). Catalysed by nucleoside-diphosphate kinase: ndk.
7. New starting compound: UDP <=> dUDP. dUDP + Thioredoxin disulfide + H2O <=> Thioredoxin + UDP (R02018, EC 1.17.4.1). Catalysed by ribonucleoside-diphosphate reductase alpha chain: CH55_1335, CH55_1520; ribonucleoside-diphosphate reductase beta chain: nrdB, CH55_1521.
8. dUDP <=> dUTP. ATP + dUDP <=> ADP + dUTP (R02331, EC 2.7.4.6). Catalysed by nucleoside-diphosphate kinase: ndk.

[Reaction sequence 2]
1. UDP <=> dUDP. Reaction R02018 (CH55_1335, CH55_1520, nrdB, CH55_1521), as in step 7 of reaction sequence 1.
2. dUDP <=> dUTP. Reaction R02331 (ndk), as in step 8 of reaction sequence 1.
3. dUTP => dUMP. dUTP + H2O <=> dUMP + Diphosphate (R02100, EC 3.6.1.23). Catalysed by dUTP diphosphatase: dut (CH55_3008).
4. dUMP => dTMP. dUMP + 5,10-Methylenetetrahydrofolate <=> Dihydrofolate + dTMP (R02101, EC 2.1.1.45). Catalysed by thymidylate synthase: thyA (CH55_3759).
5. dTMP => dTDP. ATP + dTMP <=> ADP + dTDP (R02094, EC 2.7.4.9). Catalysed by dTMP kinase: tmk (CH55_181).
6. dTDP <=> dTTP. ATP + dTDP <=> ADP + dTTP (R02093, EC 2.7.4.6). Catalysed by nucleoside-diphosphate kinase: ndk.

[Reaction sequence 3]
1. IMP => Xanthosine 5'-phosphate. IMP + NAD+ + H2O <=> Xanthosine 5'-phosphate + NADH + H+ (R01130, EC 1.1.1.205). Catalysed by IMP dehydrogenase: guaB (CH55_1387).
2. Xanthosine 5'-phosphate => GMP. ATP + Xanthosine 5'-phosphate + Ammonia <=> AMP + Diphosphate + GMP (R01230, EC 6.3.5.2). Catalysed by GMP synthase (glutamine-hydrolysing): guaA (CH55_1386). Alternatively: ATP + Xanthosine 5'-phosphate + L-Glutamine + H2O <=> AMP + Diphosphate + GMP + L-Glutamate (R01231, EC 6.3.5.2). Catalysed by GMP synthase (glutamine-hydrolysing): guaA.
3. GMP <=> GDP. ATP + GMP <=> ADP + GDP (R00332, EC 2.7.4.8). Catalysed by guanylate kinase: gmk (CH55_3000).
4. GDP <=> GTP. ATP + GDP <=> ADP + GTP (R00330, EC 2.7.4.6). Catalysed by nucleoside-diphosphate kinase: ndk.

[Reaction sequence 4]
1. UMP <=> UDP. ATP + UMP <=> ADP + UDP (R00158, EC 2.7.4.22). Catalysed by uridylate kinase: pyrH (CH55_3796).
2. UDP <=> UTP. ATP + UDP <=> ADP + UTP (R00156, EC 2.7.4.6). Catalysed by nucleoside-diphosphate kinase: ndk.
3. UTP => CTP. ATP + UTP + Ammonia <=> ADP + Orthophosphate + CTP (R00571, EC 6.3.4.2). Catalysed by CTP synthase: pyrG (CH55_1958). Alternatively: ATP + UTP + L-Glutamine + H2O <=> ADP + Orthophosphate + CTP + L-Glutamate (R00573, EC 6.3.4.2). Catalysed by CTP synthase: pyrG.
4. CTP <=> CDP. ATP + CDP <=> ADP + CTP (R00570, EC 2.7.4.6). Catalysed by nucleoside-diphosphate kinase: ndk.

[Reaction sequence 5]
1. IMP => N6-(1,2-Dicarboxyethyl)-AMP. GTP + IMP + L-Aspartate <=> GDP + Orthophosphate + N6-(1,2-Dicarboxyethyl)-AMP (R01135, EC 6.3.4.4). Catalysed by adenylosuccinate synthase: purA (CH55_3385).
2. N6-(1,2-Dicarboxyethyl)-AMP => AMP. N6-(1,2-Dicarboxyethyl)-AMP <=> Fumarate + AMP (R01083, EC 4.3.2.2). Catalysed by adenylosuccinate lyase: purB (CH55_211).
3. AMP <=> ADP. ATP + AMP <=> 2 ADP (R00127, EC 2.7.4.3). Catalysed by adenylate kinase: adk (CH55_1697).
4. ADP <=> ATP. ATP + NDP <=> ADP + Nucleoside triphosphate (R00331, EC 2.7.4.6). Catalysed by nucleoside-diphosphate kinase: ndk.

[Reaction sequence 6 (genes listed for only part of it)]
1. AMP => IMP. Reaction R00181. No gene is listed for this step.
2. IMP => Inosine. IMP + H2O <=> Inosine + Orthophosphate (R01126, EC 3.1.3.5, 3.1.3.-). Catalysed by 5'-nucleotidase: CH55_1546; 5'/3'-nucleotidase: surE (CH55_1937); 5'-nucleotidase / UDP-sugar diphosphatase: CH55_1670, CH55_1671; GMP/IMP 5'-nucleotidase: CH55_2884.
3. From the substrate of step 1: AMP => Adenosine. AMP + H2O <=> Adenosine + Orthophosphate (R00183, EC 3.1.3.5). Catalysed by 5'-nucleotidase: CH55_1546; 5'/3'-nucleotidase: surE; 5'-nucleotidase / UDP-sugar diphosphatase: CH55_1670, CH55_1671.
4. Adenosine => Inosine. Adenosine + H2O <=> Inosine + Ammonia (R01560, EC 3.5.4.4). Catalysed by purine-nucleoside/S-methyl-5'-thioadenosine phosphorylase / adenosine deaminase: CH55_1850.
5. Inosine <=> Hypoxanthine. Inosine + Orthophosphate <=> Hypoxanthine + alpha-D-Ribose 1-phosphate (R01863, EC 2.4.2.1). Catalysed by purine-nucleoside phosphorylase: xapA (CH55_3932); purine-nucleoside phosphorylase: deoD (CH55_2369); purine-nucleoside/S-methyl-5'-thioadenosine phosphorylase / adenosine deaminase: CH55_1850; purine/pyrimidine-nucleoside phosphorylase: CH55_1787.
6. Hypoxanthine => Xanthine. Reaction R01768 or R01769. No gene is listed for this step.
7. Xanthine => Urate. Reaction R02103 or R02107. No gene is listed for this step.

[Reaction sequence 7 (genes listed for only part of it)]
1. GMP => Guanosine. GMP + H2O <=> Guanosine + Orthophosphate (R01227, EC 3.1.3.5, 3.1.3.-). Catalysed by 5'-nucleotidase: CH55_1546; 5'/3'-nucleotidase: surE; 5'-nucleotidase / UDP-sugar diphosphatase: CH55_1670, CH55_1671; GMP/IMP 5'-nucleotidase: CH55_2884.
2. Guanosine <=> Guanine. Guanosine + Orthophosphate <=> Guanine + alpha-D-Ribose 1-phosphate (R02147, EC 2.4.2.1). Catalysed by purine-nucleoside phosphorylase: xapA; purine-nucleoside phosphorylase: deoD; purine-nucleoside/S-methyl-5'-thioadenosine phosphorylase / adenosine deaminase: CH55_1850; purine/pyrimidine-nucleoside phosphorylase: CH55_1787.
3. Guanine => Xanthine. Reaction R01676. No gene is listed for this step.
4. Xanthine => Urate. Reaction R02103 or R02107. No gene is listed for this step.

[Further reactions]
AMP => Adenine. AMP + H2O <=> Adenine + D-Ribose 5-phosphate (R00182, EC 3.2.2.4). Catalysed by AMP nucleosidase: amn (CH55_368); pyrimidine/purine-5'-nucleotide nucleosidase: CH55_3782.
Adenine <=> AMP. AMP + Diphosphate <=> Adenine + 5-Phospho-alpha-D-ribose 1-diphosphate (R00190, EC 2.4.2.7). Catalysed by adenine phosphoribosyltransferase: apt (CH55_1702), CH55_2697.
Hypoxanthine => IMP. IMP + Diphosphate <=> Hypoxanthine + 5-Phospho-alpha-D-ribose 1-diphosphate (R01132, EC 2.4.2.8). Catalysed by hypoxanthine phosphoribosyltransferase: hpt (CH55_1989).
GMP => IMP. IMP + Ammonia + NADP+ <=> GMP + NADPH + H+ (R01134, EC 1.7.1.7). Catalysed by GMP reductase: guaC (CH55_2010).
dGTP => Deoxyguanosine. dGTP + H2O <=> Deoxyguanosine + Triphosphate (R01856, EC 3.1.5.1). Catalysed by dGTPase: dgt (CH55_1963).
dGMP => Deoxyguanosine. dGMP + H2O <=> Deoxyguanosine + Orthophosphate (R01968, EC 3.1.3.5, 3.1.3.89). Catalysed by 5'-nucleotidase: CH55_1546; 5'/3'-nucleotidase: surE; 5'-deoxynucleotidase: CH55_52; 5'-nucleotidase / UDP-sugar diphosphatase: CH55_1670, CH55_1671.
Deoxyguanosine <=> Guanine. Deoxyguanosine + Orthophosphate <=> Guanine + 2-Deoxy-D-ribose 1-phosphate (R01969, EC 2.4.2.1). Catalysed by purine-nucleoside phosphorylase: xapA; purine-nucleoside phosphorylase: deoD.
Guanine => GMP. GMP + Diphosphate <=> Guanine + 5-Phospho-alpha-D-ribose 1-diphosphate (R01229, EC 2.4.2.22, 2.4.2.8). Catalysed by hypoxanthine phosphoribosyltransferase: hpt; xanthine phosphoribosyltransferase: gpt (CH55_1798).
dGMP <=> dGDP. ATP + dGMP <=> ADP + dGDP (R02090, EC 2.7.4.8). Catalysed by guanylate kinase: gmk.
CMP => Cytosine. CMP + H2O <=> Cytosine + D-Ribose 5-phosphate (R00510, EC 3.2.2.10). Catalysed by pyrimidine/purine-5'-nucleotide nucleosidase: CH55_3782.
Cytosine => Uracil. Cytosine + H2O <=> Uracil + Ammonia (R00974, EC 3.5.4.1). Catalysed by cytosine/creatinine deaminase: CH55_2905.
Uracil => UMP. UMP + Diphosphate <=> Uracil + 5-Phospho-alpha-D-ribose 1-diphosphate (R00966, EC 2.4.2.9). Catalysed by uracil phosphoribosyltransferase: upp (CH55_3994).
UMP => Uridine. UMP + H2O <=> Uridine + Orthophosphate (R00963, EC 3.1.3.5, 3.1.3.-). Catalysed by 5'-nucleotidase: CH55_1546; 5'/3'-nucleotidase: surE; pyrimidine 5'-nucleotidase: CH55_376; 5'-nucleotidase / UDP-sugar diphosphatase: CH55_1670, CH55_1671.
Uridine => UMP. ATP + Uridine <=> ADP + UMP (R00964, EC 2.7.1.48). Catalysed by uridine kinase: udk (CH55_1014).
UMP => Uracil. UMP + H2O <=> Uracil + D-Ribose 5-phosphate (R12955, EC 3.2.2.10). Catalysed by pyrimidine/purine-5'-nucleotide nucleosidase: CH55_3782.
Uridine => UMP. GTP + Uridine <=> GDP + UMP (R00968, EC 2.7.1.48). Catalysed by uridine kinase: udk.
Uridine <=> Uracil. Uridine + Orthophosphate <=> Uracil + alpha-D-Ribose 1-phosphate (R01876, EC 2.4.2.2, 2.4.2.3). Catalysed by uridine phosphorylase: udp (CH55_3230); purine/pyrimidine-nucleoside phosphorylase: CH55_1787.
CMP => Cytidine. CMP + H2O <=> Cytidine + Orthophosphate (R00511, EC 3.1.3.5, 3.1.3.-). Catalysed by 5'-nucleotidase: CH55_1546; 5'/3'-nucleotidase: surE; pyrimidine 5'-nucleotidase: CH55_376; 5'-nucleotidase / UDP-sugar diphosphatase: CH55_1670, CH55_1671.
Cytidine => CMP. ATP + Cytidine <=> ADP + CMP (R00513, EC 2.7.1.48). Catalysed by uridine kinase: udk.
CMP <=> CDP. ATP + CMP <=> ADP + CDP (R00512, EC 2.7.4.25). Catalysed by CMP/dCMP kinase: cmk (CH55_1152).
Cytidine => CMP. GTP + Cytidine <=> GDP + CMP (R00517, EC 2.7.1.48). Catalysed by uridine kinase: udk.
Cytidine => Uridine. Cytidine + H2O <=> Uridine + Ammonia (R01878, EC 3.5.4.5). Catalysed by cytidine deaminase: cdd (CH55_1025).
Cytidine <=> Cytosine. Cytidine + Orthophosphate <=> Cytosine + alpha-D-Ribose 1-phosphate (R02296, EC 2.4.2.2). Catalysed by purine/pyrimidine-nucleoside phosphorylase: CH55_1787.
dCTP => dCMP. dCTP + H2O <=> dCMP + Diphosphate (R01668, EC 3.6.1.65). Catalysed by (d)CTP diphosphatase: nudG (CH55_571).
dUMP => dUDP. ATP + dUMP <=> ADP + dUDP (R02098, EC 2.7.4.9). Catalysed by dTMP kinase: tmk.
dUMP => Deoxyuridine. dUMP + H2O <=> Deoxyuridine + Orthophosphate (R02102, EC 3.1.3.5, 3.1.3.89, 3.1.3.-). Catalysed by 5'-nucleotidase: CH55_1546; 5'/3'-nucleotidase: surE; 5'-deoxynucleotidase: CH55_52; pyrimidine 5'-nucleotidase: CH55_376; 5'-nucleotidase / UDP-sugar diphosphatase: CH55_1670, CH55_1671.
Deoxyuridine => dUMP. ATP + Deoxyuridine <=> ADP + dUMP (R02099, EC 2.7.1.21). Catalysed by thymidine kinase: CH55_560.
dCMP => Deoxycytidine. dCMP + H2O <=> Deoxycytidine + Orthophosphate (R01664, EC 3.1.3.5, 3.1.3.89, 3.1.3.-). Catalysed by 5'-nucleotidase: CH55_1546; 5'/3'-nucleotidase: surE; 5'-deoxynucleotidase: CH55_52; pyrimidine 5'-nucleotidase: CH55_376; 5'-nucleotidase / UDP-sugar diphosphatase: CH55_1670, CH55_1671.
dCMP <=> dCDP. ATP + dCMP <=> ADP + dCDP (R01665, EC 2.7.4.25). Catalysed by CMP/dCMP kinase: cmk.
Deoxycytidine => Deoxyuridine. Deoxycytidine + H2O <=> Deoxyuridine + Ammonia (R02485, EC 3.5.4.5). Catalysed by cytidine deaminase: cdd.
dCTP => dUTP. dCTP + H2O <=> dUTP + Ammonia (R02325, EC 3.5.4.13). Catalysed by dCTP deaminase: dcd (CH55_1013).
dTMP => Thymidine. dTMP + H2O <=> Thymidine + Orthophosphate (R01569, EC 3.1.3.5, 3.1.3.89, 3.1.3.-). Catalysed by 5'-nucleotidase: CH55_1546; 5'/3'-nucleotidase: surE; 5'-deoxynucleotidase: CH55_52; pyrimidine 5'-nucleotidase: CH55_376; 5'-nucleotidase / UDP-sugar diphosphatase: CH55_1670, CH55_1671.
Thymidine => dTMP. ATP + Thymidine <=> ADP + dTMP (R01567, EC 2.7.1.21). Catalysed by thymidine kinase: CH55_560.
dTMP => Thymine. dTMP + H2O <=> Thymine + 2-Deoxy-D-ribose 1-phosphate (R12956, EC 3.2.2.10). Catalysed by pyrimidine/purine-5'-nucleotide nucleosidase: CH55_3782.
Thymidine <=> Thymine. Thymidine + Orthophosphate <=> Thymine + 2-Deoxy-D-ribose 1-phosphate (R01570, EC 2.4.2.2, 2.4.2.4). Catalysed by thymidine phosphorylase: CH55_2371, CH55_2372; purine/pyrimidine-nucleoside phosphorylase: CH55_1787.
dTTP => dTMP. dTTP + H2O <=> dTMP + Diphosphate (R11323, EC 3.6.1.9, 3.6.1.-). Catalysed by nucleoside triphosphate diphosphatase: mazG (CH55_1959); nucleoside triphosphate pyrophosphatase: maf (CH55_2533).
Inosine <=> IMP. ATP + Inosine <=> ADP + IMP (R01131, EC 2.7.1.73). Catalysed by inosine kinase: gsk (CH55_1674).
Adenosine <=> Adenine. Adenosine + Orthophosphate <=> Adenine + alpha-D-Ribose 1-phosphate (R01561, EC 2.4.2.1). Catalysed by purine-nucleoside phosphorylase: xapA; purine-nucleoside phosphorylase: deoD; purine-nucleoside/S-methyl-5'-thioadenosine phosphorylase / adenosine deaminase: CH55_1850; purine/pyrimidine-nucleoside phosphorylase: CH55_1787.
Xanthine => Xanthosine 5'-phosphate. Xanthosine 5'-phosphate + Diphosphate <=> Xanthine + 5-Phospho-alpha-D-ribose 1-diphosphate (R02142, EC 2.4.2.22, 2.4.2.8). Catalysed by hypoxanthine phosphoribosyltransferase: hpt; xanthine phosphoribosyltransferase: gpt.
Xanthosine 5'-phosphate => Xanthosine. Xanthosine 5'-phosphate + H2O <=> Xanthosine + Orthophosphate (R02719, EC 3.1.3.5). Catalysed by 5'-nucleotidase: CH55_1546; 5'/3'-nucleotidase: surE; 5'-nucleotidase / UDP-sugar diphosphatase: CH55_1670, CH55_1671.
Xanthosine <=> Xanthine. Xanthosine + Orthophosphate <=> Xanthine + alpha-D-Ribose 1-phosphate (R02297, EC 2.4.2.1). Catalysed by purine-nucleoside phosphorylase: xapA; purine-nucleoside phosphorylase: deoD; purine/pyrimidine-nucleoside phosphorylase: CH55_1787.
ATP => AMP. ATP + H2O <=> AMP + Diphosphate (R00087, EC 3.6.1.9). Catalysed by nucleoside triphosphate diphosphatase: mazG.
ATP => dATP. ATP + Formate <=> dATP + CO2 + H2O (R11634, EC 1.1.98.6). Catalysed by ribonucleoside-triphosphate reductase (formate): nrdD (CH55_2036).
GTP => GMP. GTP + H2O <=> GMP + Diphosphate (R00426, EC 3.6.1.9). Catalysed by nucleoside triphosphate diphosphatase: mazG.
GTP => dGTP. GTP + Formate <=> dGTP + CO2 + H2O (R11633, EC 1.1.98.6). Catalysed by ribonucleoside-triphosphate reductase (formate): nrdD.
UTP => UMP. UTP + H2O <=> UMP + Diphosphate (R00662, EC 3.6.1.9, 3.6.1.-). Catalysed by nucleoside triphosphate diphosphatase: mazG; nucleoside triphosphate pyrophosphatase: maf; UTP pyrophosphatase: CH55_2226.
UTP => dUTP. UTP + Formate <=> dUTP + CO2 + H2O (R11635, EC 1.1.98.6). Catalysed by ribonucleoside-triphosphate reductase (formate): nrdD.
CTP => CMP. CTP + H2O <=> CMP + Diphosphate (R00515, EC 3.6.1.65, 3.6.1.9, 3.6.1.-). Catalysed by nucleoside triphosphate diphosphatase: mazG; nucleoside triphosphate pyrophosphatase: maf; (d)CTP diphosphatase: nudG.
CTP => dCTP. CTP + Formate <=> dCTP + CO2 + H2O (R11636, EC 1.1.98.6). Catalysed by ribonucleoside-triphosphate reductase (formate): nrdD.
Guanosine <=> GMP. ATP + Guanosine <=> ADP + GMP (R01228, EC 2.7.1.73). Catalysed by inosine kinase: gsk.
XTP => Xanthosine 5'-phosphate. XTP + H2O <=> Xanthosine 5'-phosphate + Diphosphate (R02720, EC 3.6.1.66). Catalysed by XTP/dITP diphosphohydrolase: rdgB (CH55_3597).
dIDP <=> dITP. ATP + dIDP <=> ADP + dITP (R03530, EC 2.7.4.6). Catalysed by nucleoside-diphosphate kinase: ndk.
dITP => 2'-Deoxyinosine 5'-phosphate. dITP + H2O <=> 2'-Deoxyinosine 5'-phosphate + Diphosphate (R03531, EC 3.6.1.66). Catalysed by XTP/dITP diphosphohydrolase: rdgB.
2'-Deoxyinosine 5'-phosphate => Deoxyinosine. 2'-Deoxyinosine 5'-phosphate + H2O <=> Deoxyinosine + Orthophosphate (R12958, EC 3.1.3.5, 3.1.3.89). Catalysed by 5'-nucleotidase: CH55_1546; 5'/3'-nucleotidase: surE; 5'-deoxynucleotidase: CH55_52; 5'-nucleotidase / UDP-sugar diphosphatase: CH55_1670, CH55_1671.
Deoxyinosine <=> Hypoxanthine. Deoxyinosine + Orthophosphate <=> Hypoxanthine + 2-Deoxy-D-ribose 1-phosphate (R02748, EC 2.4.2.1). Catalysed by purine-nucleoside phosphorylase: xapA; purine-nucleoside phosphorylase: deoD.
XTP => XDP. XTP + H2O <=> XDP + Orthophosphate (R12589, EC 3.6.1.73). Catalysed by inosine/xanthosine triphosphatase: CH55_2356.
ITP => IDP. ITP + H2O <=> IDP + Orthophosphate (R00719, EC 3.6.1.73). Catalysed by inosine/xanthosine triphosphatase: CH55_2356.
IDP <=> ITP. ATP + IDP <=> ADP + ITP (R00722, EC 2.7.4.6). Catalysed by nucleoside-diphosphate kinase: ndk.
dAMP <=> dADP. ATP + dAMP <=> ADP + dADP (R01547, EC 2.7.4.3). Catalysed by adenylate kinase: adk.
dAMP => Deoxyadenosine. dAMP + H2O <=> Deoxyadenosine + Orthophosphate (R02088, EC 3.1.3.5, 3.1.3.89). Catalysed by 5'-nucleotidase: CH55_1546; 5'/3'-nucleotidase: surE; 5'-deoxynucleotidase: CH55_52; 5'-nucleotidase / UDP-sugar diphosphatase: CH55_1670, CH55_1671.
Deoxyadenosine <=> Adenine. Deoxyadenosine + Orthophosphate <=> Adenine + 2-Deoxy-D-ribose 1-phosphate (R02557, EC 2.4.2.1). Catalysed by purine-nucleoside phosphorylase: xapA; purine-nucleoside phosphorylase: deoD.

This pathway is Nucleotide metabolism - Yersinia pestis Harbin35.
KEGG pathway ypj01232
Class: Pathway map

[Modules complete in this genome]
Adenine ribonucleotide biosynthesis, IMP => ADP,ATP (M00049)
Guanine ribonucleotide biosynthesis, IMP => GDP,GTP (M00050)
Pyrimidine ribonucleotide biosynthesis, UMP => UDP/UTP,CDP/CTP (M00052)
Deoxyribonucleotide biosynthesis, ADP/GDP/CDP/UDP => dATP/dGTP/dCTP/dUTP (M00053)
Pyrimidine deoxyribonucleotide biosynthesis, UDP => dTTP (M00938)
